A KEGG organism pathway
Organism: Pteronotus mesoamericanus (Parnell's mustached bat) (Eukaryotes > Animals > Mammals > Chiroptera)
Projected from a reference pathway through KEGG orthologs, so not all of it need apply to this organism.

Reaction sequence 1:
Step 1: UDP-N-acetyl-alpha-D-glucosamine => N-Acetyl-D-mannosamine. UDP-N-acetyl-alpha-D-glucosamine + H2O <=> N-Acetyl-D-mannosamine + UDP (R00414, EC 3.2.1.183). Catalysed by bifunctional UDP-N-acetylglucosamine 2-epimerase / N-acetylmannosamine kinase: GNE (129079420).
Step 2: N-Acetyl-D-mannosamine => N-Acetyl-D-mannosamine 6-phosphate. ATP + N-Acetyl-D-mannosamine <=> ADP + N-Acetyl-D-mannosamine 6-phosphate (R02705, EC 2.7.1.60). Catalysed by bifunctional UDP-N-acetylglucosamine 2-epimerase / N-acetylmannosamine kinase: GNE.
Step 3: N-Acetyl-D-mannosamine 6-phosphate => N-Acetylneuraminate 9-phosphate. N-Acetylneuraminate 9-phosphate + Orthophosphate <=> N-Acetyl-D-mannosamine 6-phosphate + Phosphoenolpyruvate + H2O (R04435, EC 2.5.1.56, 2.5.1.57). Catalysed by sialic acid synthase: NANS (129079673).
Step 4: N-Acetylneuraminate 9-phosphate => N-Acetylneuraminate. N-Acetylneuraminate 9-phosphate + H2O <=> N-Acetylneuraminate + Orthophosphate (R01805, EC 3.1.3.29). Catalysed by N-acylneuraminate-9-phosphatase: NANP (129081791).
Step 5: N-Acetylneuraminate <=> CMP-N-acetylneuraminate. CTP + N-Acetylneuraminate <=> Diphosphate + CMP-N-acetylneuraminate (R01117, EC 2.7.7.43). Catalysed by N-acylneuraminate/3-deoxy-D-glycero-D-galacto-nononate cytidylyltransferase: CMAS (129084977).
Step 6: CMP-N-acetylneuraminate <=> CMP-N-glycoloylneuraminate. CMP-N-acetylneuraminate + 2 Ferrocytochrome b5 + Oxygen + 2 H+ <=> CMP-N-glycoloylneuraminate + 2 Ferricytochrome b5 + H2O (R01115, EC 1.14.18.2). Catalysed by CMP-N-acetylneuraminate monooxygenase: 129063924.

Reaction sequence 2:
Step 1: D-Fructose 6-phosphate => D-Glucosamine 6-phosphate. L-Glutamine + D-Fructose 6-phosphate <=> L-Glutamate + D-Glucosamine 6-phosphate (R00768, EC 2.6.1.16). Catalysed by glutamine---fructose-6-phosphate transaminase (isomerizing): GFPT2 (129065008), GFPT1 (129086831).
Step 2: D-Glucosamine 6-phosphate => N-Acetyl-D-glucosamine 6-phosphate. Acetyl-CoA + D-Glucosamine 6-phosphate <=> CoA + N-Acetyl-D-glucosamine 6-phosphate (R02058, EC 2.3.1.4). Catalysed by glucosamine-phosphate N-acetyltransferase: GNPNAT1 (129066031).
Step 3: N-Acetyl-D-glucosamine 6-phosphate <=> N-Acetyl-alpha-D-glucosamine 1-phosphate (R08193, EC 5.4.2.3). Catalysed by phosphoacetylglucosamine mutase: PGM3 (129067600).
Step 4: N-Acetyl-alpha-D-glucosamine 1-phosphate => UDP-N-acetyl-alpha-D-glucosamine. UTP + N-Acetyl-alpha-D-glucosamine 1-phosphate <=> Diphosphate + UDP-N-acetyl-alpha-D-glucosamine (R00416, EC 2.7.7.23). Catalysed by UDP-N-acetylglucosamine/UDP-N-acetylgalactosamine diphosphorylase: UAP1L1 (129079520), UAP1 (129082076).

Reaction sequence 3:
Step 1: alpha-D-Glucose => alpha-D-Glucose 6-phosphate. ATP + alpha-D-Glucose <=> ADP + alpha-D-Glucose 6-phosphate (R01786, EC 2.7.1.1, 2.7.1.2). Catalysed by hexokinase: HK3 (129066336), HKDC1 (129069782), HK1 (129069925), HK2 (129086805); glucokinase: GCK (129068867).
Step 2: alpha-D-Glucose 6-phosphate => D-Glucose 1-phosphate. D-Glucose 1-phosphate <=> alpha-D-Glucose 6-phosphate (R00959, EC 5.4.2.2). Catalysed by phosphoglucomutase: PGM1 (129070982), 129082189; phosphoglucomutase / phosphopentomutase: PGM2 (129077575).
Step 3: D-Glucose 1-phosphate => UDP-glucose. UTP + D-Glucose 1-phosphate <=> Diphosphate + UDP-glucose (R00289, EC 2.7.7.9). Catalysed by UTP--glucose-1-phosphate uridylyltransferase: UGP2 (129081349).

Reaction sequence 4:
Step 1: D-Mannose => D-Mannose 6-phosphate. ATP + D-Mannose <=> ADP + D-Mannose 6-phosphate (R01326, EC 2.7.1.1). Catalysed by hexokinase: HK3, HKDC1, HK1, HK2.
Step 2: D-Mannose 6-phosphate <=> D-Mannose 1-phosphate (R01818, EC 5.4.2.8). Catalysed by phosphomannomutase: PMM2 (129073204), PMM1 (129077862).
Step 3: D-Mannose 1-phosphate => GDP-mannose. GTP + D-Mannose 1-phosphate <=> Diphosphate + GDP-mannose (R00885, EC 2.7.7.13). Catalysed by mannose-1-phosphate guanylyltransferase: GMPPA (129080624), GMPPB (129087700).

Reaction sequence 5:
Step 1: alpha-D-Galactose => alpha-D-Galactose 1-phosphate. ATP + alpha-D-Galactose <=> ADP + alpha-D-Galactose 1-phosphate (R01092, EC 2.7.1.6). Catalysed by galactokinase: GALK1 (129086642).
Step 2: alpha-D-Galactose 1-phosphate => UDP-alpha-D-galactose. UDP-glucose + alpha-D-Galactose 1-phosphate <=> D-Glucose 1-phosphate + UDP-alpha-D-galactose (R00955, EC 2.7.7.12). Catalysed by UDPglucose--hexose-1-phosphate uridylyltransferase: GALT (129078386).

Reaction sequence 6:
Step 1: GDP-mannose => GDP-4-dehydro-6-deoxy-D-mannose. GDP-mannose <=> GDP-4-dehydro-6-deoxy-D-mannose + H2O (R00888, EC 4.2.1.47). Catalysed by GDPmannose 4,6-dehydratase: GMDS (129085553).
Step 2: GDP-4-dehydro-6-deoxy-D-mannose => GDP-L-fucose. GDP-L-fucose + NADP+ <=> GDP-4-dehydro-6-deoxy-D-mannose + NADPH + H+ (R05692, EC 1.1.1.271). Catalysed by GDP-L-fucose synthase: GFUS (129084103).

Reaction sequence 7:
Step 1: L-Fucose => L-Fucose 1-phosphate. ATP + L-Fucose <=> ADP + L-Fucose 1-phosphate (R03161, EC 2.7.1.52). Catalysed by fucokinase: FCSK (129075207).
Step 2: L-Fucose 1-phosphate => GDP-L-fucose. GTP + L-Fucose 1-phosphate <=> Diphosphate + GDP-L-fucose (R01951, EC 2.7.7.30). Catalysed by fucose-1-phosphate guanylyltransferase: FPGT (129065614).

Reaction sequence 8 (genes listed for only part of it):
Step 1: UDP-glucose => UDP-glucuronate. UDP-glucose + H2O + 2 NAD+ <=> UDP-glucuronate + 2 NADH + 2 H+ (R00286, EC 1.1.1.22). Catalysed by UDPglucose 6-dehydrogenase: UGDH (129077586).
Step 2: UDP-glucuronate => UDP-D-xylose. UDP-glucuronate <=> UDP-D-xylose + CO2 (R01384, EC 4.1.1.35). Catalysed by UDP-glucuronate decarboxylase: UXS1 (129080423).
Step 3: UDP-D-xylose <=> UDP-L-arabinose. Reaction R01473. No gene is listed for this step.

Further reactions:
* dTDP-glucose => dTDP-4-oxo-6-deoxy-D-glucose. dTDP-glucose <=> dTDP-4-oxo-6-deoxy-D-glucose + H2O (R06513, EC 4.2.1.46). Catalysed by dTDP-glucose 4,6-dehydratase: TGDS (129080932).
* D-Fructose 6-phosphate <=> D-Mannose 6-phosphate. D-Mannose 6-phosphate <=> D-Fructose 6-phosphate (R00772, EC 5.3.1.8). Catalysed by mannose-6-phosphate isomerase: MPI (129064197).
* N-Acetyl-alpha-D-galactosamine 1-phosphate => UDP-N-acetyl-D-galactosamine. UTP + N-Acetyl-alpha-D-galactosamine 1-phosphate <=> Diphosphate + UDP-N-acetyl-D-galactosamine (R10183, EC 2.7.7.83). Catalysed by UDP-N-acetylglucosamine/UDP-N-acetylgalactosamine diphosphorylase: UAP1L1, UAP1.
* D-Mannose 6-phosphate => 3-Deoxy-D-glycero-D-galacto-non-2-ulopyranosonate 9-phosphate. Phosphoenolpyruvate + D-Mannose 6-phosphate + H2O <=> 3-Deoxy-D-glycero-D-galacto-non-2-ulopyranosonate 9-phosphate + Orthophosphate (R11439, EC 2.5.1.132). Catalysed by sialic acid synthase: NANS.
* 3-Deoxy-D-glycero-D-galacto-non-2-ulopyranosonate => CMP-3-deoxy-D-glycero-D-galacto-non-2-ulopyranosonate. CTP + 3-Deoxy-D-glycero-D-galacto-non-2-ulopyranosonate <=> Diphosphate + CMP-3-deoxy-D-glycero-D-galacto-non-2-ulopyranosonate (R11441, EC 2.7.7.92). Catalysed by N-acylneuraminate/3-deoxy-D-glycero-D-galacto-nononate cytidylyltransferase: CMAS.
* myo-Inositol => D-Glucuronate. myo-Inositol + Oxygen <=> D-Glucuronate + H2O (R01184, EC 1.13.99.1). Catalysed by inositol oxygenase: MIOX (129068291).
* N-Acetyl-D-glucosamine => N-Acetyl-D-glucosamine 6-phosphate. ATP + N-Acetyl-D-glucosamine <=> ADP + N-Acetyl-D-glucosamine 6-phosphate (R01201, EC 2.7.1.59). Catalysed by N-acetylglucosamine kinase: NAGK (129081312).
* UDP-glucose <=> UDP-alpha-D-galactose (R00291, EC 5.1.3.2). Catalysed by UDP-glucose 4-epimerase: GALE (129069166).
* alpha-D-Glucose 6-phosphate <=> D-Fructose 6-phosphate (R13199, EC 5.3.1.9). Catalysed by glucose-6-phosphate isomerase: GPI (129083175).
* D-Fructose => D-Fructose 6-phosphate. ATP + D-Fructose <=> ADP + D-Fructose 6-phosphate (R00760, EC 2.7.1.1). Catalysed by hexokinase: HK3, HKDC1, HK1, HK2.
* D-Glucosamine => D-Glucosamine 6-phosphate. ATP + D-Glucosamine <=> ADP + D-Glucosamine 6-phosphate (R01961, EC 2.7.1.1). Catalysed by hexokinase: HK3, HKDC1, HK1, HK2.
* N-Acetyl-D-galactosamine => N-Acetyl-alpha-D-galactosamine 1-phosphate. N-Acetyl-D-galactosamine + ATP <=> N-Acetyl-alpha-D-galactosamine 1-phosphate + ADP (R08967, EC 2.7.1.157). Catalysed by N-acetylgalactosamine kinase: GALK2 (129064260).

The pathway described above: Biosynthesis of nucleotide sugars - Pteronotus mesoamericanus (Parnell's mustached bat)
KEGG pathway ppam01250
Class: Pathway map

Modules complete in this genome:
* UDP-Glc biosynthesis, Glc => UDP-Glc (M00549)
* UDP-Gal biosynthesis, Gal => UDP-Gal (M00554)
* UDP-GlcNAc biosynthesis, eukaryotes, Fru-6P => UDP-GlcNAc (M00892)
* CMP-Neu5Ac/Neu5Gc biosynthesis, animals, UDP-GlcNAc => CMP-Neu5Ac => CMP-Neu5Gc (M00955)
* GDP-L-Fuc biosynthesis, GDP-Man => GDP-L-Fuc (M01016)
* UDP-GlcNAc biosynthesis, GlcNAc => UDP-GlcNAc (M01003)
* GDP-Man biosynthesis, Man => GDP-Man (M01015)
* GDP-L-Fuc biosynthesis, L-Fuc => GDP-L-Fuc (M01001)
* GDP-Man biosynthesis, Fru-6P => GDP-Man (M01000)
